One subsystem of AGORA2 Vibrio parahaemolyticus FORC 008, a genome-scale metabolic model of Vibrio parahaemolyticus FORC 008, version 2.01: 144 reactions and 105 genes.

1. Demand for ATP, Cytosolic
   ATP + H2O → ADP + H+ + phosphate  (cytosol)
   MetaNetX MNXR892

2. DNA replication
   → DNA replication  (cytosol)
   Genes: Vibrio_parahaemolyticus_FORC_008__.RAST.CDS.721 and unknown gene and Vibrio_parahaemolyticus_FORC_008__.RAST.CDS.2 and Vibrio_parahaemolyticus_FORC_008__.RAST.CDS.1081 and Vibrio_parahaemolyticus_FORC_008__.RAST.CDS.966 and unknown gene and Vibrio_parahaemolyticus_FORC_008__.RAST.CDS.1 and Vibrio_parahaemolyticus_FORC_008__.RAST.CDS.2313 and Vibrio_parahaemolyticus_FORC_008__.RAST.CDS.2246 and unknown gene and Vibrio_parahaemolyticus_FORC_008__.RAST.CDS.2643 and (Vibrio_parahaemolyticus_FORC_008__.RAST.CDS.1248 or Vibrio_parahaemolyticus_FORC_008__.RAST.CDS.39) and (Vibrio_parahaemolyticus_FORC_008__.RAST.CDS.1258 or Vibrio_parahaemolyticus_FORC_008__.RAST.CDS.317) and Vibrio_parahaemolyticus_FORC_008__.RAST.CDS.851 and Vibrio_parahaemolyticus_FORC_008__.RAST.CDS.2762 and unknown genes and Vibrio_parahaemolyticus_FORC_008__.RAST.CDS.2618 and Vibrio_parahaemolyticus_FORC_008__.RAST.CDS.2617 and unknown gene and Vibrio_parahaemolyticus_FORC_008__.RAST.CDS.2035 and Vibrio_parahaemolyticus_FORC_008__.RAST.CDS.4

3. Protein biosynthesis
   → Protein biosynthesis  (cytosol)
   Genes: Vibrio_parahaemolyticus_FORC_008__.RAST.CDS.478 and Vibrio_parahaemolyticus_FORC_008__.RAST.CDS.2311 and Vibrio_parahaemolyticus_FORC_008__.RAST.CDS.2735 and unknown gene and Vibrio_parahaemolyticus_FORC_008__.RAST.CDS.2278 and Vibrio_parahaemolyticus_FORC_008__.RAST.CDS.2755 and Vibrio_parahaemolyticus_FORC_008__.RAST.CDS.1787 and Vibrio_parahaemolyticus_FORC_008__.RAST.CDS.2689 and Vibrio_parahaemolyticus_FORC_008__.RAST.CDS.2736 and Vibrio_parahaemolyticus_FORC_008__.RAST.CDS.1786 and Vibrio_parahaemolyticus_FORC_008__.RAST.CDS.1118 and Vibrio_parahaemolyticus_FORC_008__.RAST.CDS.121 and Vibrio_parahaemolyticus_FORC_008__.RAST.CDS.289 and Vibrio_parahaemolyticus_FORC_008__.RAST.CDS.2747 and (Vibrio_parahaemolyticus_FORC_008__.RAST.CDS.692 or Vibrio_parahaemolyticus_FORC_008__.RAST.CDS.2761) and Vibrio_parahaemolyticus_FORC_008__.RAST.CDS.11 and Vibrio_parahaemolyticus_FORC_008__.RAST.CDS.2541 and Vibrio_parahaemolyticus_FORC_008__.RAST.CDS.944 and (Vibrio_parahaemolyticus_FORC_008__.RAST.CDS.1973 or Vibrio_parahaemolyticus_FORC_008__.RAST.CDS.227) and Vibrio_parahaemolyticus_FORC_008__.RAST.CDS.2641 and Vibrio_parahaemolyticus_FORC_008__.RAST.CDS.2745 and Vibrio_parahaemolyticus_FORC_008__.RAST.CDS.2611 and Vibrio_parahaemolyticus_FORC_008__.RAST.CDS.2758 and Vibrio_parahaemolyticus_FORC_008__.RAST.CDS.2740 and Vibrio_parahaemolyticus_FORC_008__.RAST.CDS.2750 and Vibrio_parahaemolyticus_FORC_008__.RAST.CDS.382 and Vibrio_parahaemolyticus_FORC_008__.RAST.CDS.494 and Vibrio_parahaemolyticus_FORC_008__.RAST.CDS.1920 and Vibrio_parahaemolyticus_FORC_008__.RAST.CDS.255 and Vibrio_parahaemolyticus_FORC_008__.RAST.CDS.286 and Vibrio_parahaemolyticus_FORC_008__.RAST.CDS.288 and Vibrio_parahaemolyticus_FORC_008__.RAST.CDS.723 and Vibrio_parahaemolyticus_FORC_008__.RAST.CDS.2753 and Vibrio_parahaemolyticus_FORC_008__.RAST.CDS.2754 and Vibrio_parahaemolyticus_FORC_008__.RAST.CDS.2612 and Vibrio_parahaemolyticus_FORC_008__.RAST.CDS.3035 and Vibrio_parahaemolyticus_FORC_008__.RAST.CDS.2690 and unknown gene and Vibrio_parahaemolyticus_FORC_008__.RAST.CDS.2741 and Vibrio_parahaemolyticus_FORC_008__.RAST.CDS.254 and Vibrio_parahaemolyticus_FORC_008__.RAST.CDS.2446 and Vibrio_parahaemolyticus_FORC_008__.RAST.CDS.2743 and Vibrio_parahaemolyticus_FORC_008__.RAST.CDS.2752 and Vibrio_parahaemolyticus_FORC_008__.RAST.CDS.2759 and Vibrio_parahaemolyticus_FORC_008__.RAST.CDS.2520 and Vibrio_parahaemolyticus_FORC_008__.RAST.CDS.1777 and Vibrio_parahaemolyticus_FORC_008__.RAST.CDS.2757 and Vibrio_parahaemolyticus_FORC_008__.RAST.CDS.2737 and Vibrio_parahaemolyticus_FORC_008__.RAST.CDS.2190 and Vibrio_parahaemolyticus_FORC_008__.RAST.CDS.122 and Vibrio_parahaemolyticus_FORC_008__.RAST.CDS.2742 and Vibrio_parahaemolyticus_FORC_008__.RAST.CDS.956 and Vibrio_parahaemolyticus_FORC_008__.RAST.CDS.2011 and Vibrio_parahaemolyticus_FORC_008__.RAST.CDS.2756 and Vibrio_parahaemolyticus_FORC_008__.RAST.CDS.1789 and (Vibrio_parahaemolyticus_FORC_008__.RAST.CDS.693 or Vibrio_parahaemolyticus_FORC_008__.RAST.CDS.2738) and Vibrio_parahaemolyticus_FORC_008__.RAST.CDS.2523 and Vibrio_parahaemolyticus_FORC_008__.RAST.CDS.2828 and Vibrio_parahaemolyticus_FORC_008__.RAST.CDS.2746 and Vibrio_parahaemolyticus_FORC_008__.RAST.CDS.2733 and Vibrio_parahaemolyticus_FORC_008__.RAST.CDS.2748 and Vibrio_parahaemolyticus_FORC_008__.RAST.CDS.2829 and Vibrio_parahaemolyticus_FORC_008__.RAST.CDS.1778 and unknown gene and Vibrio_parahaemolyticus_FORC_008__.RAST.CDS.2760 and Vibrio_parahaemolyticus_FORC_008__.RAST.CDS.497 and Vibrio_parahaemolyticus_FORC_008__.RAST.CDS.706 and Vibrio_parahaemolyticus_FORC_008__.RAST.CDS.571 and (Vibrio_parahaemolyticus_FORC_008__.RAST.CDS.3402 or Vibrio_parahaemolyticus_FORC_008__.RAST.CDS.555) and Vibrio_parahaemolyticus_FORC_008__.RAST.CDS.10 and Vibrio_parahaemolyticus_FORC_008__.RAST.CDS.2749 and unknown gene and Vibrio_parahaemolyticus_FORC_008__.RAST.CDS.2744 and Vibrio_parahaemolyticus_FORC_008__.RAST.CDS.1961 and Vibrio_parahaemolyticus_FORC_008__.RAST.CDS.2751 and Vibrio_parahaemolyticus_FORC_008__.RAST.CDS.120 and Vibrio_parahaemolyticus_FORC_008__.RAST.CDS.2992

4. RNA transcription
   → RNA transcription  (cytosol)
   Genes: Vibrio_parahaemolyticus_FORC_008__.RAST.CDS.124 and Vibrio_parahaemolyticus_FORC_008__.RAST.CDS.835 and Vibrio_parahaemolyticus_FORC_008__.RAST.CDS.496 and Vibrio_parahaemolyticus_FORC_008__.RAST.CDS.455 and unknown genes and Vibrio_parahaemolyticus_FORC_008__.RAST.CDS.2634 and Vibrio_parahaemolyticus_FORC_008__.RAST.CDS.3034 and Vibrio_parahaemolyticus_FORC_008__.RAST.CDS.2734 and unknown gene and Vibrio_parahaemolyticus_FORC_008__.RAST.CDS.123 and Vibrio_parahaemolyticus_FORC_008__.RAST.CDS.567 and Vibrio_parahaemolyticus_FORC_008__.RAST.CDS.2644

Boundary reactions, cytosol, leaves the system: 4-Hydroxy-benzyl alcohol; 5-deoxyribose; Hydroquinone.

Boundary reactions, cytosol, both ways: 4,5-dihydroxy-2,3-pentanedione; Produced biomass.

Boundary reactions, extracellular space, both ways: 1,5-Diaminopentane; meso-2,6-Diaminoheptanedioate; 2-Hydroxyphenylacetate; 4-hydroxyphenylacetate; Acetate; Acetaldehyde; N-acetyl-D-glucosamine; Adenosine; Adenosylcobalamin; 2-Oxoglutarate; L-alanine; L-alanyl-L-aspartate; L-alanyl-L-glutamine; L-alanyl-L-glutamate; L-alanylglycine; L-alanyl-L-histidine; L-alanyl-L-leucine; L-alanyl-L-threonine; D-Arabinose; Arbutin; L-arginine; L-aspartate; calcium(2+); Cob(I)alamin; Cob(II)alamin; Cadmium; cellobiose; L-cysteinylglycine; Choline; Citrate; Chloride; Carbon dioxide; Co2+; cytosine; Cu2+; Cytidine; 2-deoxyadenosine; Deoxycytidine; Deoxyguanosine; Deoxyinosine; 2-deoxy-D-ribose; Deoxyuridine; Ethanol; Fe2+; Fe3+; Formate; D-Fructose; L-Fucose 1-phosphate; Fumarate; D-Glucose 6-phosphate; D-Galactose; galactitol; D-Glucosamine; glycolaldehyde; D-glucose; D-gluconate; L-glutamate; Glycyl-L-asparagine; Glycyl-L-aspartate; glycine betaine; Glycerol; Glycerol 3-phosphate; Gly-Cys; Glycyl-L-glutamine; Glycyl-L-glutamate; Glycylleucine; Glycyl-L-methionine; Glycylphenylalanine; Glycylproline; Glycyl-L-tyrosine; proton; Water; Hexadecanoate (n-C16:0); Hg2+; L-histidine; Hypoxanthine; L-isoleucine; Indole; Inosine; potassium; D-lactate; L-lactate; L-leucine; L-lysine; L-malate; Maltose; Maltohexaose; maltotriose; D-Mannose; D-Mannose 6-phosphate; mannotriose (beta-1,4); D-Methionine; L-methionine; L-methionyl-L-alanine; L-methionine-R-sulfoxide; L-Methionine Sulfoxide; magnesium; Mn2+; D-Mannitol; Sodium; Ammonium; NMN; O2; octadecanoate (n-C18:0); Ornithine; oxalate(2-); Lead; L-phenylalanine; Protoheme; hydrogenphosphate; (R)-Pantothenate; Propionate; Diphosphate; Phenylpropanoate; L-proline; Putrescine; D-ribose; Salicin; D-glucitol; L-serine; Siroheme; sulfate; Spermidine; Succinate; Sucrose; Thiamin; Thymidine; Trehalose; tetradecanoate (n-C14:0); L-tyrosine; uracil; Uridine; L-valine; Xanthine; Zinc.

Subsystem: Exchange/demand reaction